One subsystem of outputB (diCenzo-GC/Tn-Core), a genome-scale metabolic model of an organism or community that the file does not name: 10 reactions and 10 genes.
The model file names no subsystems; reactions are grouped by the subsystem or pathway that their identifiers have in BiGG, VMH, KEGG or MetaCyc, so a group may be only a fragment of its pathway.

reaction | equation | compartment | EC | gene rule | PMID
beta-D-Glucose-6-phosphate:NADP+ 1-oxoreductase | NADP + beta-D-Glucose 6-phosphate <-> H+ + NADPH + 6-phospho-D-glucono-1-5-lactone | cytosol | 1.1.1.49 | smc03070 | -
6-Phospho-D-glucono-1,5-lactone lactonohydrolase | H2O + 6-phospho-D-glucono-1-5-lactone -> H+ + 6-Phospho-D-gluconate | cytosol | 3.1.1.31 | smc03069 | -
6-Phospho-D-gluconate hydro-lyase | 6-Phospho-D-gluconate -> H2O + 2-Keto-3-deoxy-6-phosphogluconate | cytosol | 4.2.1.12 | smc03068 | -
2-dehydro-3-deoxy-D-gluconate-6-phosphate | 2-Keto-3-deoxy-6-phosphogluconate <-> Glyceraldehyde3-phosphate + Pyruvate | cytosol | 4.1.2.-, 4.1.2.14 | smc03153 | -
Sedoheptulose-7-phosphate:D-glyceraldehyde-3-phosphate | Glyceraldehyde3-phosphate + Sedoheptulose7-phosphate <-> D-Xylulose5-phosphate + ribose-5-phosphate | cytosol | 2.2.1.1 | smc03978 | -
ATP:D-ribose 5-phosphotransferase | ATP + D-Ribose <-> ADP + ribose-5-phosphate | cytosol | 2.7.1.15 | smc01103 | -
ATP:D-ribose-5-phosphate pyrophosphotransferase | ATP + ribose-5-phosphate <-> AMP + PRPP | cytosol | 2.7.6.1 | smc02686 | -
D-Ribose-5-phosphate ketol-isomerase | ribose-5-phosphate <-> D-Ribulose5-phosphate | cytosol | 5.3.1.6 | smc00152 | -
Sedoheptulose-7-phosphate:D-glyceraldehyde-3-phosphate | Glyceraldehyde3-phosphate + Sedoheptulose7-phosphate <-> D-fructose-6-phosphate + D-Erythrose4-phosphate | cytosol | 2.2.1.2 | smc02495 | -
6-Phospho-D-gluconate:NADP+ 2-oxidoreductase (decarboxylating) | NADP + 6-Phospho-D-gluconate -> CO2 + NADPH + D-Ribulose5-phosphate | cytosol | 1.1.1.351, 1.1.1.44 | smc04262 | -

Genes: smc03978, smc02495, smc03070, smc03068, smc01103, smc03153, smc02686, smc00152, smc04262, smc03069

Subsystem: Pentose phosphate pathway